One subsystem of Bacillus anthracis str. Ames SEED model (ModelSEED/ProjectNotebooks), a genome-scale metabolic model of Bacillus anthracis str. Ames: 9 reactions and 9 genes.

- 2-Oxoglutarate + N-Acetylornithine ⇌ L-Glutamate + 2-Acetamido-5-oxopentanoate in the cytosol. N2-Acetyl-L-ornithine:2-oxoglutarate aminotransferase (EC 2.6.1.11), encoded by peg.4012.
- Acetyl-CoA + L-Glutamate → CoA + H+ + N-Acetyl-L-glutamate in the cytosol. Acetyl-CoA:L-glutamate N-acetyltransferase (EC 2.3.1.1), encoded by peg.4014.
- L-Glutamate + N-Acetylornithine ⇌ Ornithine + N-Acetyl-L-glutamate in the cytosol. N2-Acetyl-L-ornithine:L-glutamate N-acetyltransferase (EC 2.3.1.35), encoded by peg.4014.
- Ornithine + Carbamoylphosphate → Phosphate + 2 H+ + Citrulline in the cytosol. Carbamoyl-phosphate:L-ornithine carbamoyltransferase (EC 2.1.3.3), encoded by peg.4011.
- ATP + L-Aspartate + Citrulline ⇌ PPi + AMP + L-Argininosuccinate in the cytosol. L-Citrulline:L-aspartate ligase (AMP-forming) (EC 6.3.4.5), encoded by peg.4509.
- L-Argininosuccinate ⇌ L-Arginine + Fumarate in the cytosol. N-(L-Argininosuccinate) arginie-lyase (EC 4.3.2.1), encoded by peg.4508.
- H2O + N-Acetylornithine ⇌ Acetate + Ornithine in the cytosol. N2-Acetyl-L-ornithine amidohydrolase (EC 3.5.1.14), encoded by (peg.2110) or (peg.458).
- ATP + H+ + N-Acetyl-L-glutamate ⇌ ADP + n-acetylglutamyl-phosphate in the cytosol. ATP:N-acetyl-L-glutamate 5-phosphotransferase (EC 2.7.2.8), encoded by peg.4013.
- NADPH + n-acetylglutamyl-phosphate → NADP + Phosphate + 2-Acetamido-5-oxopentanoate in the cytosol. N-Acetyl-L-glutamate-5-semialdehyde:NADP+ 5-oxidoreductase (EC 1.2.1.38), encoded by peg.4015.

Genes: peg.4508, peg.4012, peg.4014, peg.4015, peg.4509, peg.4011, peg.2110, peg.458, peg.4013

Subsystem: Arginine Biosynthesis